Nicotinate and nicotinamide metabolism in an organism or community that the file does not name
Subsystem of AAA027J17 (celawson87/reverseEcology), a genome-scale metabolic model of an organism or community that the file does not name. It holds 7 reactions and 5 genes.
The model file names no subsystems; reactions are grouped by the subsystem or pathway that their identifiers have in BiGG, VMH, KEGG or MetaCyc, so a group may be only a fragment of its pathway.

- Deamido-NAD -> NAD in the cytosol. Deamino-NAD+:ammonia ligase (AMP-forming) (EC 6.3.1.5, 6.3.5.1), encoded by AAA027J17_CDS_1127.
- O2 + L-Aspartate -> Iminoaspartate in the cytosol. L-aspartate oxidase (EC 1.4.3.16), encoded by AAA027J17_CDS_2011.
- Glycerone-phosphate + Iminoaspartate -> Quinolinate in the cytosol. quinolinate synthase (EC 2.5.1.72), encoded by AAA027J17_CDS_1208.
- PRPP + Quinolinate -> Nicotinate ribonucleotide in the cytosol. Nicotinate-nucleotide:pyrophosphate phosphoribosyltransferase (EC 2.4.2.19), encoded by AAA027J17_CDS_1811.
- Nicotinate D-ribonucleoside <-> Niacin + Ribose 1-phosphate in the cytosol. Nicotinate D-ribonucleoside:orthophosphate ribosyltransferase (EC 2.4.2.1), encoded by AAA027J17_CDS_1005.
- N-Ribosylnicotinamide <-> Nicotinamide + Ribose 1-phosphate in the cytosol. N-Ribosylnicotinamide:orthophosphate ribosyltransferase (EC 2.4.2.1), encoded by AAA027J17_CDS_1005.
- Deamido-NAD -> NAD in the cytosol. Deamido-NAD+:L-glutamine amido-ligase (AMP-forming) (EC 6.3.5.1), encoded by AAA027J17_CDS_1127.